superpathway of chorismate metabolism in Lentilactobacillus buchneri DSM 20057
Subsystem of Lactobacillus buchneri DSM 20057 (Tjmoutinho/Lactobacillus), a genome-scale metabolic model of Lentilactobacillus buchneri DSM 20057. It holds 3 reactions and 1 gene.
The model file names no subsystems; reactions are grouped by the subsystem or pathway that their identifiers have in BiGG, VMH, KEGG or MetaCyc, so a group may be only a fragment of its pathway.

reaction | equation | compartment | EC | gene rule | PMID
rxn00299_c: GTP 7,8-8,9-dihydrolase | H2O + GTP => Formate + H+ + 7,8-Dihydroneopterin 3'-triphosphate | cytosol | 3.5.4.16 | 1423728_._3_._peg_._100 | -
rxn08333_c: 1,4-dihydroxy-2-naphthoate octaprenyltransferase | 1-4-Dihydroxy-2-naphthoate + Farnesylfarnesylgeraniol => CO2 + PPi + 2-Demethylmenaquinol 8 | cytosol | 2.5.1.74 | - | -
rxn08130_c: S-adenosylmethione:2-demthylmenaquinole methyltransferase (menaquinone 8) | S-Adenosyl-L-methionine + 2-Demethylmenaquinol 8 => S-Adenosyl-homocysteine + H+ + Menaquinol 8 | cytosol | 2.1.1.163 | - | -